Citric acid cycle in Escherichia coli DEC10A
Subsystem of AGORA2 Escherichia coli DEC10A, a genome-scale metabolic model of Escherichia coli DEC10A, version 2.01. It holds 26 reactions and 39 genes.

- Citrate <=> cis-Aconitate + Water in the cytosol. aconitase (half-reaction A, Citrate hydro-lyase) (EC 4.2.1.3), encoded by BD17_RS01285 or (BD17_RS09290 and BD17_RS09290).
- cis-Aconitate + Water <=> Isocitrate in the cytosol. aconitase (half-reaction B, Isocitrate hydro-lyase) (EC 4.2.1.3), encoded by BD17_RS01285 or (BD17_RS09290 and BD17_RS09290).
- Isocitrate + Nicotinamide adenine dinucleotide => 2-Oxoglutarate + Carbon dioxide + Nicotinamide adenine dinucleotide - reduced in the cytosol. isocitrate dehydrogenase NAD irreversible, no gene assigned.
- 2-Oxoglutarate + proton + Thiamine diphosphate => 3-Carboxy-1-hydroxypropyl-ThPP + Carbon dioxide in the cytosol. 2-oxoglutarate dehydrogenase (EC 1.2.4.2), encoded by 868180.3.239_13.peg or 868180.3.868_11.peg or 868180.3.869_12.peg.
- 3-Carboxy-1-hydroxypropyl-ThPP + lipoamide <=> S-Succinyldihydrolipoamide + Thiamine diphosphate in the cytosol. 3-Carboxy-1-hydroxypropyl-ThPP:lipoamide (EC 1.2.4.2), encoded by 868180.3.239_13.peg or 868180.3.868_11.peg or 868180.3.869_12.peg.
- Isocitrate + Nicotinamide adenine dinucleotide phosphate => 2-Oxoglutarate + Carbon dioxide + Nicotinamide adenine dinucleotide phosphate - reduced in the cytosol. Isocitrate Dehydrogenase (NADP) (EC 1.1.1.42), encoded by 868180.3.1731_7.peg.
- Isocitrate => glyoxylate + Succinate in the cytosol. Isocitrate lyase (EC 4.1.3.1), encoded by 868180.3.5112_41.peg.
- Flavin adenine dinucleotide oxidized + Succinate => Flavin adenine dinucleotide reduced + Fumarate in the cytosol. succinate dehydrogenase, no gene assigned.
- Fumarate + Menaquinol 8 => Menaquinone 8 + Succinate in the cytosol. fumarate reductase (EC 1.3.99.1), encoded by 868180.3.5339_26.peg or 868180.3.5340_24.peg or 868180.3.5342_22.peg.
- L-malate + Menaquinone 8 => Menaquinol 8 + Oxaloacetate in the cytosol. Malate dehydrogenase (menaquinone 8 as acceptor) (EC 1.1.5.4), encoded by 868180.3.3005_40.peg.
- L-malate + Nicotinamide adenine dinucleotide <=> proton + Nicotinamide adenine dinucleotide - reduced + Oxaloacetate in the cytosol. Malate Dehydrogenase (EC 1.1.1.299, 1.1.1.37), encoded by 868180.3.1016_38.peg or 868180.3.4234_38.peg.
- ITP(3-) + Oxaloacetate => Carbon dioxide + IDP(3-) + Phosphoenolpyruvate in the cytosol. ITP oxaloacetate carboxy lyase adding ITP phosphoenolpyruvate forming, irreversible, encoded by WP_000050137.1 or BD17_RS24770.
- Citrate + Coenzyme A + proton <=> Acetyl-CoA + Water + Oxaloacetate in the cytosol. Oxaloacetate synthase, reversible (EC 2.3.3.1, 2.3.3.3, 4.1.3.7), encoded by 868180.3.861.peg.
- ATP + Oxaloacetate => ADP + Carbon dioxide + Phosphoenolpyruvate in the cytosol. phosphoenolpyruvate carboxykinase (EC 4.1.1.49), encoded by BD17_RS21910.
- Menaquinone 8 + Succinate => Fumarate + Menaquinol 8 in the cytosol. succinate dehydrogenase (irreversible) (menaquinone8), encoded by 868180.3.5343_27.peg or 868180.3.863_29.peg or 868180.3.864_33.peg.
- 2-Demethylmenaquinol 8 + Fumarate => 2-Demethylmenaquinone 8 + Succinate in the cytosol. fumarate reductase (EC 1.3.99.1), encoded by 868180.3.5339_26.peg or 868180.3.5340_24.peg or 868180.3.5342_22.peg.
- Ubiquinone-8 + Succinate => Fumarate + Ubiquinol-8 in the cytosol. succinate dehydrogenase (irreversible) (EC 1.3.5.2), encoded by 868180.3.5343_27.peg or 868180.3.863_29.peg or 868180.3.864_33.peg.
- Fumarate + Ubiquinol-8 => Ubiquinone-8 + Succinate in the cytosol. fumarate reductase (EC 1.3.99.1), no gene assigned.
- ATP + Coenzyme A + Succinate <=> ADP + hydrogenphosphate + Succinyl-CoA in the cytosol. succinyl-CoA synthetase (ADP-forming) (EC 6.2.1.5), encoded by 868180.3.870_21.peg or 868180.3.871_20.peg.
- dihydrolipoamide + Succinyl-CoA => S-Succinyldihydrolipoamide + Coenzyme A in the cytosol. succinyl-CoA:enzyme N6-(dihydrolipoyl)lysine S-succinyltransferase, irreversible, encoded by 868180.3.239_13.peg or 868180.3.868_11.peg or 868180.3.869_12.peg.
- Fumarate + Water <=> L-malate in the cytosol. Fumarase (EC 4.2.1.2), encoded by 868180.3.2236_36.peg or 868180.3.2237_34.peg or 868180.3.5243_34.peg or 868180.3.5323_36.peg.
- Flavin adenine dinucleotide oxidized + L-malate => Flavin adenine dinucleotide reduced + Oxaloacetate in the cytosol. (S)-Malate:FAD oxidoreductase, irreversible, encoded by WP_000758074.1 or BD17_RS14915.
- L-malate + Ubiquinone-8 => Oxaloacetate + Ubiquinol-8 in the cytosol. Malate dehydrogenase (ubiquinone 8 as acceptor) (EC 1.1.5.4), encoded by 868180.3.3005_40.peg.
- L-malate + Nicotinamide adenine dinucleotide => Carbon dioxide + Nicotinamide adenine dinucleotide - reduced + Pyruvate in the cytosol. malic enzyme (NAD) (EC 1.1.1.38), encoded by BD17_RS10350 or WP_044083617.1.
- Citrate => Acetate + Oxaloacetate in the cytosol. Citrate Lyase (EC 4.1.3.6), encoded by BD17_RS03850 or BD17_RS03845 or BD17_RS03855.
- Flavin adenine dinucleotide reduced + Ubiquinone-8 <=> Flavin adenine dinucleotide oxidized + Ubiquinol-8 in the cytosol. succinate dehyrdogenase (EC 1.3.99.1), encoded by ((BD17_RS26585 or BD17_RS04375) and (BD17_RS04370 or WP_000775549.1)) or BD17_RS04360 or BD17_RS04365.

Genes: 868180.3.239_13.peg, 868180.3.868_11.peg, 868180.3.869_12.peg, BD17_RS01285, BD17_RS09290, BD17_RS03850, BD17_RS03845, BD17_RS03855, 868180.3.5339_26.peg, 868180.3.5340_24.peg, 868180.3.5342_22.peg, 868180.3.2236_36.peg, 868180.3.2237_34.peg, 868180.3.5243_34.peg, 868180.3.5323_36.peg, 868180.3.1731_7.peg, 868180.3.5112_41.peg, WP_000758074.1, BD17_RS14915, 868180.3.1016_38.peg, 868180.3.4234_38.peg, 868180.3.3005_40.peg, BD17_RS10350, WP_044083617.1, WP_000050137.1, BD17_RS24770, 868180.3.861.peg, BD17_RS21910, BD17_RS26585, BD17_RS04375, BD17_RS04370, WP_000775549.1, BD17_RS04360, BD17_RS04365, 868180.3.5343_27.peg, 868180.3.863_29.peg, 868180.3.864_33.peg, 868180.3.870_21.peg, 868180.3.871_20.peg